rk_C_griseus (natJimenez/eukaryo_methods): inositol diphosphates biosynthesis
Organism: an organism or community that the file does not name
4 reactions and 5 genes.
The model file names no subsystems; reactions are grouped by the subsystem or pathway that their identifiers have in BiGG, VMH, KEGG or MetaCyc, so a group may be only a fragment of its pathway.

1. ATP:1D-myo-inositol-hexakisphosphate phosphotransferase, EC 2.7.4.24
   ATP + Phytic acid → ADP + 1-Diphosinositol pentakisphosphate  (system)
   Genes: EGW02942.1 or EGV97210.1
   Note: Included by getKEGGModelForOrganism (using HMMs)

2. ATP:1D-myo-inositol 1-diphosphate 2,3,4,5,6-pentakisphosphate 5-phosphotransferase, EC 2.7.4.21
   ATP + 1-Diphosinositol pentakisphosphate → ADP + 1D-myo-Inositol 1,5-bis(diphosphate) 2,3,4,6-tetrakisphosphate  (system)
   Genes: EGW13294.1 or EGV92126.1 or EGW08925.1
   Note: Included by getKEGGModelForOrganism (using HMMs)

3. ATP:1D-myo-inositol-hexakisphosphate 5-phosphotransferase, EC 2.7.4.21
   ATP + Phytic acid → ADP + 5-PP-InsP5  (system)
   Genes: EGW13294.1 or EGV92126.1 or EGW08925.1
   Note: Included by getKEGGModelForOrganism (using HMMs)

4. ATP:1D-myo-inositol-5-diphosphate-pentakisphosphate phosphotransferase, EC 2.7.4.24
   ATP + 5-PP-InsP5 → ADP + 1D-myo-Inositol 1,5-bis(diphosphate) 2,3,4,6-tetrakisphosphate  (system)
   Genes: EGW02942.1 or EGV97210.1
   Note: Included by getKEGGModelForOrganism (using HMMs)

Genes: EGW02942.1, EGV97210.1, EGW13294.1, EGV92126.1, EGW08925.1